One subsystem of Model Exported from COBRA Toolbox (emilpaulitz/PCM), a genome-scale metabolic model of Arabidopsis thaliana: 5 reactions and 3 genes.

- Adenosine 5-triphosphate + H+, proton + dCDP <=> Adenosine 5-diphosphate + dCTP in the chloroplast. ATP:dCDP phosphotransferase (EC 2.7.4.6), encoded by NDPK3 [At4g11010] or NDPK2 [At5g63310] or AT4G23900 [At4g23900].
- Adenosine 5-triphosphate + H+, proton + dTDP <=> Adenosine 5-diphosphate + dTTP in the chloroplast. ATP:dTDP phosphotransferase (EC 2.7.4.6), encoded by NDPK3 [At4g11010] or NDPK2 [At5g63310] or AT4G23900 [At4g23900].
- Adenosine 5-triphosphate + dUDP <=> Adenosine 5-diphosphate + dUTP in the chloroplast. ATP:dUDP phosphotransferase (EC 2.7.4.6), encoded by NDPK3 [At4g11010] or NDPK2 [At5g63310] or AT4G23900 [At4g23900].
- H2O, water + H+, proton + dUTP => Diphosphate, Pyrophosphate + dUMP in the chloroplast. dUTP nucleotidohydrolase (EC 3.6.1.23), encoded by unknown gene. Evidence and GPR from Uniprot or BRENDA
- Adenosine 5-triphosphate + H+, proton + dTMP => Adenosine 5-diphosphate + dTDP in the chloroplast. ATP:dTMP phosphotransferase (EC 2.7.4.12, 2.7.4.9), no gene assigned. Imported from aragem model, gpr from Uniprot

Subsystem: MetaCyc:pyrimidine deoxyribonucleotides de novo biosynthesis I